Transport reactions in Homo sapiens (part 20 of 22)
Subsystem of blankName (saracardoso/Metabolic_Models), a genome-scale metabolic model of Homo sapiens. It holds 4034 reactions and 586 genes.

3612. MAR06185
   HCO3- [cytosol] + prostaglandin D2 [extracellular] + S-glutathionyl-2-4-dinitrobenzene [cytosol] -> HCO3- [extracellular] + prostaglandin D2 [cytosol] + S-glutathionyl-2-4-dinitrobenzene [extracellular]
   Genes: SLCO1B1
   Evidence: PMID 14579113, 11076396 Closed in the default model.

3613. MAR06186
   HCO3- [cytosol] + prostaglandin D2 [extracellular] + S-glutathionyl-ethacrynic acid [cytosol] -> HCO3- [extracellular] + prostaglandin D2 [cytosol] + S-glutathionyl-ethacrynic acid [extracellular]
   Genes: SLCO1B1
   Evidence: PMID 14579113, 11076396 Closed in the default model.

3614. MAR06200
   HCO3- [cytosol] + prostaglandin F2alpha [extracellular] + S-glutathionyl-2-4-dinitrobenzene [cytosol] -> HCO3- [extracellular] + prostaglandin F2alpha [cytosol] + S-glutathionyl-2-4-dinitrobenzene [extracellular]
   Genes: SLCO1B1
   Evidence: PMID 14579113, 11076396 Closed in the default model.

3615. MAR06201
   HCO3- [cytosol] + prostaglandin F2alpha [extracellular] + S-glutathionyl-ethacrynic acid [cytosol] -> HCO3- [extracellular] + prostaglandin F2alpha [cytosol] + S-glutathionyl-ethacrynic acid [extracellular]
   Genes: SLCO1B1
   Evidence: PMID 14579113, 11076396 Closed in the default model.

3616. MAR06354
   deoxyinosine [extracellular] + Na+ [extracellular] -> deoxyinosine [cytosol] + Na+ [cytosol]
   Genes: SLC28A2 or SLC28A3
   Evidence: PMID 12856181, 10772724 Closed in the default model.

3617. MAR06369
   deoxyinosine [cytosol] -> deoxyinosine [extracellular]
   Genes: SLC29A1 or SLC29A2
   Evidence: PMID 12838422, 12006583, 14747464, 16595656, 17187757, 17279066, 7479738 Closed in the default model.

3618. MAR06365
   deoxyinosine [extracellular] + 2 Na+ [extracellular] -> deoxyinosine [cytosol] + 2 Na+ [cytosol]
   Genes: SLC28A3
   Evidence: PMID 12856181 Closed in the default model.

3619. MAR06991
   nitrite [cytosol] -> nitrite [extracellular] Closed in the default model.

3620. Nitrite Dioxide Transport, Assumed Diffusion (MAR12088)
   H+ [extracellular] + nitrite [extracellular] <-> H+ [cytosol] + nitrite [cytosol]

3621. MAR07629, EC 3.6.3.8
   ATP [cytosol] + 2 Ca2+ [cytosol] + H2O [cytosol] -> ADP [cytosol] + 2 Ca2+ [extracellular] + H+ [cytosol] + Pi [cytosol]
   Genes: ATP2C1 or ATP2B4 or ATP2C2 or ATP2B3 or ATP2B1 or ATP2A3 or ATP2B2 or ATP2A2 or ATP2A1 Closed in the default model.

3622. Na+/Ca2+-NH4+ Antiport (MAR01529)
   Ca2+ [extracellular] + 4 Na+ [cytosol] + NH4+ [extracellular] -> Ca2+ [cytosol] + 4 Na+ [extracellular] + NH4+ [cytosol]
   Genes: SLC24A1 or SLC24A2
   Evidence: PMID 10484410, 10662833, 11294880, 12379639, 14770312, 9478004 Closed in the default model.

3623. MAR07630
   Ca2+ [cytosol] + 3 Na+ [extracellular] -> Ca2+ [extracellular] + 3 Na+ [cytosol]
   Genes: SLC8A3 or SLC8A2 or SLC8A1 Closed in the default model.

3624. Calcium (Ca+2) Transport via Diffusion (Extracellular to Cytosol) (MAR11311)
   Ca2+ [extracellular] -> Ca2+ [cytosol]
   Evidence: PMID 21749716 Closed in the default model.

3625. MAR07631
   Ca2+ [cytosol] + K+ [cytosol] + 4 Na+ [extracellular] -> Ca2+ [extracellular] + K+ [extracellular] + 4 Na+ [cytosol]
   Genes: SLC24A1 or SLC24A4 or SLC24A2 or SLC24A3 or SLC24A5 Closed in the default model.

3626. MAR07632
   Ca2+ [cytosol] + 4 Na+ [extracellular] + NH3 [cytosol] -> Ca2+ [extracellular] + 4 Na+ [cytosol] + NH3 [extracellular]
   Genes: SLC24A1 or SLC24A2 Closed in the default model.

3627. Ca ATPase (MAR00119), EC 3.6.3.6
   ATP [cytosol] + Ca2+ [cytosol] + H2O [cytosol] -> ADP [cytosol] + Ca2+ [extracellular] + H+ [extracellular] + Pi [cytosol]
   Genes: ATP2B4 or ATP2B3 or ATP2B1 or ATP2B2
   Evidence: PMID 7876199, 8396145 Closed in the default model.

3628. Transport of Homocarnosine (MAR10371)
   Ca2+ [cytosol] + H+ [extracellular] + homocarnosine [cytosol] -> Ca2+ [extracellular] + H+ [cytosol] + homocarnosine [extracellular]
   Evidence: PMID 24514908 Closed in the default model.

3629. MAR07639
   D-aspartate [extracellular] + H+ [extracellular] + K+ [cytosol] + 3 Na+ [extracellular] -> D-aspartate [cytosol] + H+ [cytosol] + K+ [extracellular] + 3 Na+ [cytosol]
   Genes: SLC1A3 or SLC1A6 or SLC1A1 or SLC1A2 or SLC1A7 Closed in the default model.

3630. MAR07640
   D-aspartate [cytosol] <-> D-aspartate [peroxisome]

3631. D-Aspartate Transport, Extracellular (MAR07809)
   D-aspartate [cytosol] <-> D-aspartate [extracellular]

3632. MAR07650
   ATP [cytosol] + estradiol-17beta 3-glucuronide [cytosol] + H2O [cytosol] -> ADP [cytosol] + estradiol-17beta 3-glucuronide [extracellular] + H+ [cytosol] + Pi [cytosol]
   Genes: ABCC4

3633. MAR07651
   estradiol-17beta 3-glucuronide [extracellular] + HCO3- [cytosol] -> estradiol-17beta 3-glucuronide [cytosol] + HCO3- [extracellular]
   Genes: SLCO1A2 or SLCO4A1 or SLCO1B3 or SLCO1B1 or SLCO1C1 Closed in the default model.

3634. MAR07649
   estradiol-17beta 3-glucuronide [cytosol] <-> estradiol-17beta 3-glucuronide [endoplasmic reticulum]
   Genes: SLCO1A2 or SLCO4A1 or SLCO1B3 or SLCO1B1 or SLCO1C1

3635. 17Beta-Estradiol 3-Glucosiduronic Acid Transport by ABCa8 (MAR09879)
   ATP [cytosol] + estradiol-17beta 3-glucuronide [extracellular] + H2O [cytosol] -> ADP [cytosol] + estradiol-17beta 3-glucuronide [cytosol] + H+ [cytosol] + Pi [cytosol]
   Genes: ABCA8 Closed in the default model.

3636. MAR07666
   biotin [extracellular] + H+ [extracellular] -> biotin [cytosol] + H+ [cytosol]
   Genes: SLC16A1 Closed in the default model.

3637. MAR07665
   biotin [cytosol] -> biotin [nucleus] Closed in the default model.

3638. Release of Biotin Across the Basolatral Membrane (MAR06870)
   biotin [cytosol] -> biotin [extracellular]
   Evidence: PMID 1953660, 21749321 Closed in the default model.

3639. MAR07667
   ATP [cytosol] + biotin [extracellular] + H2O [cytosol] + 2 Na+ [extracellular] -> ADP [cytosol] + biotin [cytosol] + H+ [cytosol] + 2 Na+ [cytosol] + Pi [cytosol]
   Genes: SLC5A6

3640. MAR09609
   biotin [extracellular] + 2 Na+ [extracellular] -> biotin [cytosol] + 2 Na+ [cytosol]
   Genes: SLC5A6 Closed in the default model.

3641. Biotin Transport via Sodium Symport (MAR00094)
   ATP [cytosol] + biotin [extracellular] + H2O [cytosol] + Na+ [extracellular] -> ADP [cytosol] + biotin [cytosol] + H+ [cytosol] + Na+ [cytosol] + Pi [cytosol]
   Genes: SLC5A6
   Evidence: PMID 10329687, 10334869, 12646417, 15561972, 9516450 Closed in the default model.

3642. Biotin Uptake (Antiport) (MAR00095)
   biotin [extracellular] + H+ [cytosol] -> biotin [cytosol] + H+ [extracellular]
   Genes: SLC19A3
   Evidence: PMID 14770311, 15623830 Closed in the default model.

3643. MAR08015
   vitamin D3 [cytosol] -> vitamin D3 [extracellular]

3644. MAR08076
   2 HCO3- [cytosol] + Na+ [cytosol] -> 2 HCO3- [extracellular] + Na+ [extracellular]
   Genes: SLC4A7 or SLC4A4 or SLC4A9 or SLC4A5 Closed in the default model.

3645. MAR08077
   3 HCO3- [cytosol] + Na+ [cytosol] -> 3 HCO3- [extracellular] + Na+ [extracellular]
   Genes: SLC4A7 or SLC4A4 or SLC4A9 or SLC4A5 Closed in the default model.

3646. MAR08364
   acetone [extracellular] + H+ [extracellular] -> acetone [cytosol] + H+ [cytosol]
   Genes: SLC16A7 or SLC16A3 or SLC16A1 Closed in the default model.

3647. MAR08365
   acetone [cytosol] + H+ [inner mitochondria] -> acetone [mitochondria] + H+ [mitochondria]
   Genes: SLC16A1 Closed in the default model.

3648. Free Diffusion (MAR02222)
   acetone [mitochondria] -> acetone [extracellular]
   Evidence: PMID 4358819

3649. MAR08635
   bilirubin [extracellular] + HCO3- [cytosol] -> bilirubin [cytosol] + HCO3- [extracellular]
   Genes: SLCO1B1 Closed in the default model.

3650. MAR08922
   2 ATP [cytosol] + 2 H2O [cytosol] + 3 L-metanephrine [cytosol] -> 2 ADP [cytosol] + 2 H+ [cytosol] + 3 L-metanephrine [extracellular] + 2 Pi [cytosol]

3651. Transport of Metanephrine (MAR10480)
   L-metanephrine [extracellular] -> L-metanephrine [cytosol]
   Evidence: PMID 24870542 Closed in the default model.

3652. Metanephrine Secretion via Secretory Vesicle (ATP Driven) (MAR01518), EC 1.1.1.37
   ATP [cytosol] + H2O [cytosol] + L-metanephrine [cytosol] -> ADP [cytosol] + H+ [cytosol] + L-metanephrine [extracellular] + Pi [cytosol] Closed in the default model.

3653. MAR08923
   ATP [cytosol] + H2O [cytosol] + phylloquinone [extracellular] -> ADP [cytosol] + H+ [cytosol] + phylloquinone [cytosol] + Pi [cytosol] Closed in the default model.

3654. Transport of Vitamin K into Lymph (MAR07659)
   phylloquinone [cytosol] -> phylloquinone [extracellular]
   Evidence: PMID 18841274 Closed in the default model.

3655. MAR08929
   D-proline [extracellular] + H+ [extracellular] -> D-proline [cytosol] + H+ [cytosol]
   Genes: SLC36A1 Closed in the default model.

3656. D-Proline Transport, Extracellular (MAR08988)
   D-proline [cytosol] -> D-proline [extracellular] Closed in the default model.

3657. MAR08932
   HCO3- [cytosol] + prostaglandin D2 [extracellular] -> HCO3- [extracellular] + prostaglandin D2 [cytosol]
   Genes: SLCO2A1 Closed in the default model.

3658. MAR09178
   etiocholanolone [cytosol] <-> etiocholanolone [extracellular]

3659. MAR09180
   D-ornithine [cytosol] -> D-ornithine [extracellular] Closed in the default model.

3660. Transport of Ornithine, Extracellular Space (MAR11844)
   D-ornithine [cytosol] + H+ [extracellular] <-> D-ornithine [extracellular] + H+ [cytosol]
   Evidence: PMID 12807890

3661. MAR09195
   creatinine [cytosol] <-> creatinine [extracellular]
   Genes: SLC22A2

3662. MAR09619
   creatinine [extracellular] + H+ [extracellular] -> creatinine [cytosol] + H+ [cytosol]
   Genes: SLC47A1 or SLC47A2 Closed in the default model.

3663. MAR09649
   coproporphyrin I [cytosol] <-> coproporphyrin I [extracellular]

3664. Transport by OATP1B Carriers into Extracellular Space (MAR11797)
   coproporphyrin I [extracellular] + HCO3- [cytosol] -> coproporphyrin I [cytosol] + HCO3- [extracellular]
   Genes: SLCO1B3 or SLCO1B1
   Evidence: PMID 26383540 Closed in the default model.

3665. Transport by Atb Binding Cassette Transporter ABCc2 into Extracellular Space (MAR11776), EC 3.6.3.44
   ATP [cytosol] + coproporphyrin I [cytosol] + H2O [cytosol] -> ADP [cytosol] + coproporphyrin I [extracellular] + H+ [cytosol] + Pi [cytosol]
   Genes: ABCC2
   Evidence: PMID 19656454 Closed in the default model.

3666. MAR09650
   coproporphyrin III [cytosol] -> coproporphyrin III [extracellular] Closed in the default model.

3667. Transport by OATP1B Carriers into Extracellular Space (MAR11798), EC 3.6.3.44
   coproporphyrin III [extracellular] + HCO3- [cytosol] -> coproporphyrin III [cytosol] + HCO3- [extracellular]
   Genes: SLCO1B3 or SLCO1B1 or SLCO2B1
   Evidence: PMID 26383540 Closed in the default model.

3668. Transport by Atb Binding Cassette Transporter ABCc2 into Extracellular Space (MAR11799)
   ATP [cytosol] + coproporphyrin III [cytosol] + H2O [cytosol] -> ADP [cytosol] + coproporphyrin III [extracellular] + H+ [cytosol] + Pi [cytosol]
   Genes: ABCC2 or ABCB6
   Evidence: PMID 19656454, 25573285

3669. MAR02116
   vitamin D3 [cytosol] + H+ [inner mitochondria] -> H+ [mitochondria] + vitamin D3 [mitochondria]
   Genes: FOSL1 Closed in the default model.

3670. Vitamin D3 Transport from Mitochondria (MAR01822)
   vitamin D3 [mitochondria] -> vitamin D3 [cytosol] Closed in the default model.

3671. Vitamin D3 Transport in Mitochondria (MAR01823)
   vitamin D3 [cytosol] -> vitamin D3 [mitochondria]

3672. MAR02127
   calcitriol [cytosol] -> calcitriol [mitochondria] Closed in the default model.

3673. MAR02141, EC 1.14.13.126
   calcitriol + H+ + NADPH + O2 -> calcitetrol + H2O + NADP+  (mitochondria)
   Genes: CYP24A1 Closed in the default model.

3674. MAR04743
   5-aminolevulinate [cytosol] <-> 5-aminolevulinate [mitochondria]

3675. MAR06332
   ATP [mitochondria] + dADP [cytosol] -> ATP [cytosol] + dADP [mitochondria]
   Genes: SLC25A19
   Evidence: PMID 14598172

3676. MAR07804
   dADP [mitochondria] + dCDP [cytosol] -> dADP [cytosol] + dCDP [mitochondria]
   Genes: SLC25A19 Closed in the default model.

3677. MAR06335
   ADP [mitochondria] + dADP [cytosol] -> ADP [cytosol] + dADP [mitochondria]
   Genes: SLC25A19
   Evidence: PMID 14598172 Closed in the default model.

3678. MAR07806
   dADP [mitochondria] + dGDP [cytosol] -> dADP [cytosol] + dGDP [mitochondria]
   Genes: SLC25A19 Closed in the default model.

3679. MAR07812
   dADP [cytosol] + dUDP [mitochondria] -> dADP [mitochondria] + dUDP [cytosol]
   Genes: SLC25A19 Closed in the default model.

3680. MAR07831
   dADP [mitochondria] + dUTP [cytosol] -> dADP [cytosol] + dUTP [mitochondria]
   Genes: SLC25A19 Closed in the default model.

3681. MAR07820
   dADP [cytosol] + dTDP [mitochondria] -> dADP [mitochondria] + dTDP [cytosol]
   Genes: SLC25A19 Closed in the default model.

3682. MAR07838
   dADP [mitochondria] + dTTP [cytosol] -> dADP [cytosol] + dTTP [mitochondria]
   Genes: SLC25A19 Closed in the default model.

3683. MAR07844
   dADP [mitochondria] + dCTP [cytosol] -> dADP [cytosol] + dCTP [mitochondria]
   Genes: SLC25A19 Closed in the default model.

3684. MAR07847
   dADP [mitochondria] + dGTP [cytosol] -> dADP [cytosol] + dGTP [mitochondria]
   Genes: SLC25A19 Closed in the default model.

3685. MAR07854
   dADP [mitochondria] + dATP [cytosol] -> dADP [cytosol] + dATP [mitochondria]
   Genes: SLC25A19 Closed in the default model.

3686. MAR07808
   dTDP [cytosol] + dUDP [mitochondria] -> dTDP [mitochondria] + dUDP [cytosol]
   Genes: SLC25A19 Closed in the default model.

3687. MAR07818
   dGDP [cytosol] + dTDP [mitochondria] -> dGDP [mitochondria] + dTDP [cytosol]
   Genes: SLC25A19 Closed in the default model.

3688. MAR07829
   dGDP [mitochondria] + dUTP [cytosol] -> dGDP [cytosol] + dUTP [mitochondria]
   Genes: SLC25A19 Closed in the default model.

3689. MAR06333
   ATP [mitochondria] + dGDP [cytosol] -> ATP [cytosol] + dGDP [mitochondria]
   Genes: SLC25A19
   Evidence: PMID 14598172 Closed in the default model.

3690. MAR07837
   dGDP [mitochondria] + dTTP [cytosol] -> dGDP [cytosol] + dTTP [mitochondria]
   Genes: SLC25A19 Closed in the default model.

3691. MAR06336
   ADP [mitochondria] + dGDP [cytosol] -> ADP [cytosol] + dGDP [mitochondria]
   Genes: SLC25A19
   Evidence: PMID 14598172 Closed in the default model.

3692. MAR07843
   dCTP [cytosol] + dGDP [mitochondria] -> dCTP [mitochondria] + dGDP [cytosol]
   Genes: SLC25A19 Closed in the default model.

3693. MAR07810
   dGDP [cytosol] + dUDP [mitochondria] -> dGDP [mitochondria] + dUDP [cytosol]
   Genes: SLC25A19 Closed in the default model.

3694. MAR07851
   dGDP [mitochondria] + dGTP [cytosol] -> dGDP [cytosol] + dGTP [mitochondria]
   Genes: SLC25A19 Closed in the default model.

3695. MAR07824
   dCDP [mitochondria] + dGDP [cytosol] -> dCDP [cytosol] + dGDP [mitochondria]
   Genes: SLC25A19 Closed in the default model.

3696. MAR07814
   dCDP [cytosol] + dUDP [mitochondria] -> dCDP [mitochondria] + dUDP [cytosol]
   Genes: SLC25A19 Closed in the default model.

3697. MAR07830
   dATP [cytosol] + dCDP [mitochondria] -> dATP [mitochondria] + dCDP [cytosol]
   Genes: SLC25A19 Closed in the default model.

3698. MAR07822
   dCDP [cytosol] + dTDP [mitochondria] -> dCDP [mitochondria] + dTDP [cytosol]
   Genes: SLC25A19 Closed in the default model.

3699. MAR07832
   dCDP [mitochondria] + dUTP [cytosol] -> dCDP [cytosol] + dUTP [mitochondria]
   Genes: SLC25A19 Closed in the default model.

3700. MAR07825
   ADP [mitochondria] + dCDP [cytosol] -> ADP [cytosol] + dCDP [mitochondria]
   Genes: SLC25A19 Closed in the default model.

3701. MAR07840
   dCDP [mitochondria] + dTTP [cytosol] -> dCDP [cytosol] + dTTP [mitochondria]
   Genes: SLC25A19 Closed in the default model.

3702. MAR07826
   ATP [mitochondria] + dCDP [cytosol] -> ATP [cytosol] + dCDP [mitochondria]
   Genes: SLC25A19 Closed in the default model.

3703. MAR07841
   dCDP [mitochondria] + dCTP [cytosol] -> dCDP [cytosol] + dCTP [mitochondria]
   Genes: SLC25A19 Closed in the default model.

3704. MAR07852
   dCDP [mitochondria] + dGTP [cytosol] -> dCDP [cytosol] + dGTP [mitochondria]
   Genes: SLC25A19 Closed in the default model.

3705. MAR07815
   ATP [mitochondria] + dTDP [cytosol] -> ATP [cytosol] + dTDP [mitochondria]
   Genes: SLC25A19 Closed in the default model.

3706. MAR07827
   dTDP [mitochondria] + dUTP [cytosol] -> dTDP [cytosol] + dUTP [mitochondria]
   Genes: SLC25A19 Closed in the default model.

3707. MAR07816
   ADP [mitochondria] + dTDP [cytosol] -> ADP [cytosol] + dTDP [mitochondria]
   Genes: SLC25A19 Closed in the default model.

3708. MAR07836
   dTDP [mitochondria] + dTTP [cytosol] -> dTDP [cytosol] + dTTP [mitochondria]
   Genes: SLC25A19 Closed in the default model.

3709. MAR07856
   dTDP [cytosol] -> dTDP [nucleus] Closed in the default model.

3710. MAR07848
   dATP [cytosol] + dTDP [mitochondria] -> dATP [mitochondria] + dTDP [cytosol]
   Genes: SLC25A19 Closed in the default model.

3711. MAR07850
   dGTP [cytosol] + dTDP [mitochondria] -> dGTP [mitochondria] + dTDP [cytosol]
   Genes: SLC25A19 Closed in the default model.

3712. MAR06334
   ATP [mitochondria] + dUDP [cytosol] -> ATP [cytosol] + dUDP [mitochondria]
   Genes: SLC25A19
   Evidence: PMID 14598172 Closed in the default model.

3713. MAR07828
   dUDP [mitochondria] + dUTP [cytosol] -> dUDP [cytosol] + dUTP [mitochondria]
   Genes: SLC25A19 Closed in the default model.

3714. MAR06337
   ADP [mitochondria] + dUDP [cytosol] -> ADP [cytosol] + dUDP [mitochondria]
   Genes: SLC25A19
   Evidence: PMID 14598172 Closed in the default model.

3715. MAR07835
   dTTP [cytosol] + dUDP [mitochondria] -> dTTP [mitochondria] + dUDP [cytosol]
   Genes: SLC25A19 Closed in the default model.

3716. MAR07858
   dUDP [cytosol] -> dUDP [nucleus] Closed in the default model.

3717. MAR07839
   dATP [cytosol] + dUDP [mitochondria] -> dATP [mitochondria] + dUDP [cytosol]
   Genes: SLC25A19 Closed in the default model.

3718. MAR07842
   dCTP [cytosol] + dUDP [mitochondria] -> dCTP [mitochondria] + dUDP [cytosol]
   Genes: SLC25A19 Closed in the default model.

3719. MAR07849
   dGTP [cytosol] + dUDP [mitochondria] -> dGTP [mitochondria] + dUDP [cytosol]
   Genes: SLC25A19 Closed in the default model.

3720. MAR07853
   dATP [cytosol] + dGDP [mitochondria] -> dATP [mitochondria] + dGDP [cytosol]
   Genes: SLC25A19 Closed in the default model.

3721. MAR09179
   D-ornithine [cytosol] -> D-ornithine [peroxisome] Closed in the default model.

3722. Transport of Ornithine, Peroxisomal (MAR11843)
   D-ornithine [peroxisome] + H+ [cytosol] <-> D-ornithine [cytosol] + H+ [peroxisome]
   Evidence: PMID 12807890

3723. MAR05424
   N-acetylneuraminate [cytosol] <-> N-acetylneuraminate [nucleus]

3724. MAR08828
   PI pool [cytosol] -> PI pool [nucleus] Closed in the default model.

3725. MAR08894
   GMP [cytosol] -> GMP [nucleus] Closed in the default model.

3726. MAR07196
   H+ [cytosol] + N-acetylneuraminate [cytosol] <-> H+ [lysosome] + N-acetylneuraminate [lysosome]
   Genes: SLC17A5

3727. MAR07727
   GMP [cytosol] -> GMP [lysosome] Closed in the default model.

3728. MAR07331
   GMP [cytosol] -> GMP [Golgi apparatus] Closed in the default model.

3729. MAR07733
   GDP-L-fucose [cytosol] + GMP [Golgi apparatus] -> GDP-L-fucose [Golgi apparatus] + GMP [cytosol]
   Genes: SLC35C1 Closed in the default model.

3730. MAR01672
   7alpha-hydroxycholest-4-en-3-one [cytosol] -> 7alpha-hydroxycholest-4-en-3-one [endoplasmic reticulum]
   Evidence: PMID 12543708 Closed in the default model.

3731. Active Transport (MAR02297)
   7alpha-hydroxycholest-4-en-3-one [endoplasmic reticulum] + ATP [endoplasmic reticulum] + H2O [endoplasmic reticulum] -> 7alpha-hydroxycholest-4-en-3-one [cytosol] + ADP [endoplasmic reticulum] + H+ [endoplasmic reticulum] + Pi [endoplasmic reticulum]
   Evidence: PMID 12543708 Closed in the default model.

3732. Transport of 7Alpha-Hydroxycholest-4-En-3-One, Active Transport (MAR11383)
   7alpha-hydroxycholest-4-en-3-one [cytosol] + ATP [cytosol] + H2O [cytosol] -> ADP [cytosol] + H+ [cytosol] + Pi [cytosol] + 7alpha-hydroxycholest-4-en-3-one [extracellular]
   Genes: ABCB11 or ABCC3 or ABCC11
   Evidence: PMID 19498215 Closed in the default model.

3733. Transport of 7Alpha-Hydroxycholest-4-En-3-One, Sodium Symport (MAR11384)
   7alpha-hydroxycholest-4-en-3-one [cytosol] + Na+ [cytosol] -> Na+ [extracellular] + 7alpha-hydroxycholest-4-en-3-one [extracellular]
   Genes: SLC10A1
   Evidence: PMID 19498215 Closed in the default model.

3734. MAR05203
   apoB100 [cytosol] -> apoB100 [endoplasmic reticulum]
   Evidence: PMID 12006608 Closed in the default model.

3735. MAR05211
   apoE [cytosol] -> apoE [endoplasmic reticulum]
   Evidence: PMID 12006608 Closed in the default model.

3736. MAR09177
   etiocholanolone [cytosol] <-> etiocholanolone [endoplasmic reticulum]

3737. Transport of 3Alpha-Hydroxy-5Beta-Androstan-17-One, Endoplasmatic Reticulum (MAR11853)
   ATP [cytosol] + etiocholanolone [endoplasmic reticulum] + H2O [cytosol] -> ADP [cytosol] + etiocholanolone [cytosol] + H+ [cytosol] + Pi [cytosol]
   Evidence: PMID 15290871 Closed in the default model.

3738. Transport of 3Alpha-Hydroxy-5Beta-Androstan-17-One, Extracellular (MAR11759)
   ATP [cytosol] + etiocholanolone [cytosol] + H2O [cytosol] -> ADP [cytosol] + etiocholanolone [extracellular] + H+ [cytosol] + Pi [cytosol]
   Genes: ABCB1
   Evidence: PMID 15290871

3739. Transport of Pristanoyl Coenzyme A, Peroxisomal (MAR01647)
   Pristanoyl Coenzyme A [peroxisome] <-> Pristanoyl Coenzyme A [cytosol]

3740. Transport of Pristanoylcoa from Cytosol to Peroxisomes. (MAR06775)
   ATP [cytosol] + H2O [cytosol] + Pristanoyl Coenzyme A [cytosol] -> ADP [cytosol] + H+ [cytosol] + Pi [cytosol] + Pristanoyl Coenzyme A [peroxisome]
   Genes: ABCD3
   Evidence: PMID 11356164

3741. Phosphatidylserine Flippase (MAR01661)
   ATP [cytosol] + H2O [cytosol] + PS-LD pool [extracellular] -> ADP [cytosol] + H+ [cytosol] + Pi [cytosol] + PS-LD pool [cytosol]
   Genes: ATP8A1 or ATP10A
   Evidence: PMID 10198212, 10856717, 11353404 Closed in the default model.

3742. Phosphatidylserine Flippase (MAR01664)
   ATP [cytosol] + H2O [cytosol] + PS-LD pool [cytosol] -> ADP [cytosol] + H+ [cytosol] + Pi [cytosol] + PS-LD pool [mitochondria]
   Genes: ATP8A1 or ATP10A
   Evidence: PMID 10198212, 10856717, 11353404 Closed in the default model.

3743. Phosphatidylserine Transport by ABCa1 (MAR09901)
   ATP [cytosol] + H2O [cytosol] + PS-LD pool [cytosol] -> ADP [cytosol] + H+ [cytosol] + Pi [cytosol] + PS-LD pool [extracellular]
   Genes: ABCA1

3744. Transport of Phosphatidylserine (MAR01669), EC 2.7.8.8
   PS-LD pool [extracellular] -> PS-LD pool [cytosol] Closed in the default model.

3745. Cholesterol Ester Transporter (MAR01827)
   cholesterol-ester pool [extracellular] -> cholesterol-ester pool [cytosol]
   Evidence: PMID 12840657 Closed in the default model.

3746. Transport of Cholesterol Ester (MAR07742)
   cholesterol-ester pool [cytosol] -> cholesterol-ester pool [extracellular]

3747. Free Diffusion (MAR02225)
   HCO3- [cytosol] <-> HCO3- [mitochondria]
   Evidence: PMID 911815

3748. Release of B12 by SIMPle Diffusion (MAR06873)
   cobamide-coenzyme [cytosol] -> cobamide-coenzyme [extracellular] Closed in the default model.

3749. Transport of Adenosylcobalamin into the Intestine (MAR06884)
   cobamide-coenzyme [extracellular] -> cobamide-coenzyme [cytosol]
   Genes: CUBN and CBLIF and AMN
   Evidence: PMID 19832808 Closed in the default model.

3750. Transport of Glycylproline by the Apical Pept1 Amino Acid Transporters (MAR06913)
   H+ [extracellular] + Glycylproline [extracellular] -> H+ [cytosol] + Glycylproline [cytosol]
   Genes: SLC15A1
   Evidence: PMID 7858848, 14965252, 14977407, 10330047 Closed in the default model.

3751. Transport of Glycylproline (MAR10486)
   Glycylproline [cytosol] <-> Glycylproline [extracellular]
   Evidence: PMID 24870542

3752. Hydrolysis of Leucylleucine (MAR07149)
   H2O + Leucylleucine -> 2 leucine  (cytosol)
   Genes: LAP3
   Evidence: PMID 1908238, 1931152 Closed in the default model.

3753. Transport of Leucylleucine by the Apical Pept1 Amino Acid Transporters (MAR07150)
   H+ [extracellular] + Leucylleucine [extracellular] -> H+ [cytosol] + Leucylleucine [cytosol]
   Genes: SLC15A1
   Evidence: PMID 7858848, 14965252, 14977407, 10330047 Closed in the default model.

3754. Transport of Leucylleucine, Reversible (MAR10485)
   Leucylleucine [cytosol] -> Leucylleucine [extracellular]
   Evidence: PMID 24870542 Closed in the default model.

3755. Transport of Prolylglycine by the Apical Pept1 Amino Acid Transporters (MAR07192)
   H+ [extracellular] + L-Prolinylglycine [extracellular] -> H+ [cytosol] + L-Prolinylglycine [cytosol]
   Genes: SLC15A1
   Evidence: PMID 7858848, 14965252, 14977407, 10330047 Closed in the default model.

3756. Transport of Prolylglycine (MAR10487)
   L-Prolinylglycine [cytosol] <-> L-Prolinylglycine [extracellular]
   Evidence: PMID 24870542

3757. Vitamin Transport by ABCa4 (MAR09903)
   ATP [cytosol] + H2O [cytosol] + retinal [extracellular] -> ADP [cytosol] + H+ [cytosol] + Pi [cytosol] + retinal [cytosol]
   Genes: ABCA4 Closed in the default model.

3758. Transport of Retinal (MAR10483)
   retinal [cytosol] <-> retinal [extracellular]
   Evidence: PMID 24870542

3759. Transport of O-Propanoylcarnitine (MAR09913)
   Na+ [cytosol] + O-propanoylcarnitine [cytosol] -> Na+ [extracellular] + O-propanoylcarnitine [extracellular]
   Genes: SLC22A5

3760. Transport of O-Propanoylcarnitine (MAR11275)
   O-propanoylcarnitine [extracellular] -> O-propanoylcarnitine [cytosol] Closed in the default model.

3761. Transport of O-Propanoylcarnitine, Sodium Symport (MAR10367)
   O-propanoylcarnitine [cytosol] -> O-propanoylcarnitine [extracellular] Closed in the default model.

3762. Transport of 6Z,9Z-Octadecadienoylcarnitine (MAR09914)
   (6Z,9Z)-octadecadienoylcarnitine [cytosol] + Na+ [cytosol] -> Na+ [extracellular] + (6Z,9Z)-octadecadienoylcarnitine [extracellular]
   Genes: SLC22A5 Closed in the default model.

3763. Transport of 6Z,9Z-Octadecadienoylcarnitine (MAR11272)
   (6Z,9Z)-octadecadienoylcarnitine [extracellular] -> (6Z,9Z)-octadecadienoylcarnitine [cytosol] Closed in the default model.

3764. Transport of L-Oleoylcarnitine (MAR09915)
   Na+ [cytosol] + octadecenoylcarnitine(5) [cytosol] -> Na+ [extracellular] + octadecenoylcarnitine(5) [extracellular]
   Genes: SLC22A5

3765. Transport of L-Oleoylcarnitine (MAR11274)
   octadecenoylcarnitine(5) [extracellular] -> octadecenoylcarnitine(5) [cytosol] Closed in the default model.

3766. Transport of O-Octadecanoyl-R-Carnitine (MAR09916)
   Na+ [cytosol] + stearoylcarnitine [cytosol] -> Na+ [extracellular] + stearoylcarnitine [extracellular]
   Genes: SLC22A5 Closed in the default model.

3767. Transport of O-Octadecanoyl-R-Carnitine (MAR11277)
   stearoylcarnitine [extracellular] <-> stearoylcarnitine [cytosol]

3768. Transport of Palmitoleoyl-Carnitine (MAR09918)
   Na+ [cytosol] + palmitoleoyl-carnitine [cytosol] -> Na+ [extracellular] + palmitoleoyl-carnitine [extracellular]
   Genes: SLC22A5 Closed in the default model.

3769. Transport of Palmitoleoyl-Carnitine (MAR11270)
   palmitoleoyl-carnitine [extracellular] <-> palmitoleoyl-carnitine [cytosol]

3770. Transport of Elaidic Carnitine, Sodium Symport (MAR09957), EC 3.1.1.4
   (9E)-octadecenoylcarnitine [cytosol] + Na+ [cytosol] -> Na+ [extracellular] + (9E)-octadecenoylcarnitine [extracellular] Closed in the default model.

3771. Transport of Elaidic Carnitine (MAR11269)
   (9E)-octadecenoylcarnitine [extracellular] -> (9E)-octadecenoylcarnitine [cytosol] Closed in the default model.

3772. Transport of Elaidic Carnitine by Diffusion (MAR10178)
   (9E)-octadecenoylcarnitine [cytosol] -> (9E)-octadecenoylcarnitine [extracellular] Closed in the default model.

3773. Transport of Tetradecanoyl Carnitine, Sodium Symport (MAR09961), EC 3.1.1.4
   Na+ [cytosol] + tetradecenoylcarnitine(5) [cytosol] -> Na+ [extracellular] + tetradecenoylcarnitine(5) [extracellular] Closed in the default model.

3774. Transport of Tetradecanoyl Carnitine (MAR11280)
   tetradecenoylcarnitine(5) [extracellular] <-> tetradecenoylcarnitine(5) [cytosol]

3775. Transport of 12-Hydroperoxyeicosa-5, 8, 10, 14-Tetraenoate, by FATP (MAR09962), EC 3.1.1.4
   12(S)-HPETE [cytosol] + ATP [cytosol] + H2O [cytosol] -> 12(S)-HPETE [extracellular] + ADP [cytosol] + H+ [cytosol] + Pi [cytosol]
   Evidence: PMID 9831619, 5555776, 23104810 Closed in the default model.

3776. Transport of 12-Hydroperoxyeicosa-5, 8, 10, 14-Tetraenoate, by Diffusion (MAR11569)
   12(S)-HPETE [extracellular] -> 12(S)-HPETE [cytosol]
   Evidence: PMID 17494091, 17164132, 8593700

3777. Transport of 15(S)-HPETE, Active Transport (MAR09963), EC 3.1.1.4
   15(S)-HPETE [cytosol] + ATP [cytosol] + H2O [cytosol] -> ADP [cytosol] + H+ [cytosol] + Pi [cytosol] + 15(S)-HPETE [extracellular]
   Evidence: PMID 23104810 Closed in the default model.

3778. Transport of 15(S)-HPETE, Diffusion (MAR11570)
   15(S)-HPETE [extracellular] -> 15(S)-HPETE [cytosol]
   Evidence: PMID 17494091, 17164132, 8593700

3779. Transport of 5-Amino-4-Oxopentanoate, Proton Symport (MAR09985), EC 3.1.1.4
   5-aminolevulinate [cytosol] + 2 H+ [cytosol] <-> 2 H+ [extracellular] + 5-aminolevulinate [extracellular]
   Evidence: PMID 11752223

3780. 5-Aminolevulinate Transport in via Proton Symport (MAR11307)
   H+ [extracellular] + 5-aminolevulinate [extracellular] -> 5-aminolevulinate [cytosol] + H+ [cytosol]
   Evidence: PMID 21749716 Closed in the default model.

3781. Transport of 11, 12-EET, FATP (MAR10146)
   11,12-EET [cytosol] + ATP [cytosol] + H2O [cytosol] -> ADP [cytosol] + H+ [cytosol] + Pi [cytosol] + 11,12-EET [extracellular]
   Evidence: PMID 23104810 Closed in the default model.

3782. Transport of 11, 12-EET, Diffusion (MAR11574)
   11,12-EET [extracellular] -> 11,12-EET [cytosol]
   Evidence: PMID 17494091, 17164132, 8593700

3783. Transport of 14, 15-EET, Active Transport (MAR10147)
   14,15-EET [cytosol] + ATP [cytosol] + H2O [cytosol] -> ADP [cytosol] + H+ [cytosol] + Pi [cytosol] + 14,15-EET [extracellular]
   Evidence: PMID 9831619, 5555776, 23104810 Closed in the default model.

3784. Transport of 14, 15-EET, Diffusion (MAR11575)
   14,15-EET [extracellular] -> 14,15-EET [cytosol]
   Evidence: PMID 17494091, 17164132, 8593700

3785. Transport of 12S-HHT, FATP (MAR10154)
   12(S)-HHT [cytosol] + ATP [cytosol] + H2O [cytosol] -> ADP [cytosol] + H+ [cytosol] + Pi [cytosol] + 12(S)-HHT [extracellular]
   Evidence: PMID 24653705, 9831619, 5555776, 23104810 Closed in the default model.

3786. Transport of 12S-HHT by Diffusion (MAR11576)
   12(S)-HHT [extracellular] -> 12(S)-HHT [cytosol]
   Evidence: PMID 17494091, 17164132, 8593700

3787. Transport of 15-Hydroxy- (8Z, 11Z, 13E)-Eicosatrienoate, Active Transport (MAR10165)
   15(S)-HETrE [cytosol] + ATP [cytosol] + H2O [cytosol] -> ADP [cytosol] + H+ [cytosol] + Pi [cytosol] + 15(S)-HETrE [extracellular]
   Evidence: PMID 24653705, 9831619, 5555776, 23104810

3788. Transport of 15-Hydroxy- (8Z, 11Z, 13E)-Eicosatrienoate, Active (MAR11578)
   ATP [cytosol] + H2O [cytosol] + 15(S)-HETrE [extracellular] -> 15(S)-HETrE [cytosol] + ADP [cytosol] + H+ [cytosol] + Pi [cytosol]
   Genes: SLC27A5 or SLC27A6 or SLC27A1 or SLC27A2 or SLC27A3 or SLC27A4
   Evidence: PMID 16868315, 17901542, 16357361, 17495600 Closed in the default model.

3789. Transport of 15(S)-HEPE, Active Transport (MAR10171)
   15(S)-HEPE [cytosol] + ATP [cytosol] + H2O [cytosol] -> ADP [cytosol] + H+ [cytosol] + Pi [cytosol] + 15(S)-HEPE [extracellular]
   Evidence: PMID 24653705, 9831619, 5555776, 23104810 Closed in the default model.

3790. Transport of 15(S)-HEPE, Diffusion (MAR11579)
   15(S)-HEPE [extracellular] -> 15(S)-HEPE [cytosol]
   Evidence: PMID 17494091, 17164132, 8593700

3791. Transport of 14, 15-DIHETE, Active Transport (MAR10173)
   14,15-DiHETE [cytosol] + ATP [cytosol] + H2O [cytosol] -> ADP [cytosol] + H+ [cytosol] + Pi [cytosol] + 14,15-DiHETE [extracellular]
   Evidence: PMID 24653705, 9831619, 5555776, 23104810 Closed in the default model.

3792. Transport of 14, 15-DIHETE, Diffusion (MAR11580)
   14,15-DiHETE [extracellular] -> 14,15-DiHETE [cytosol]
   Evidence: PMID 17494091, 17164132, 8593700

3793. Malonate Transport, Antiport with Chloride (MAR10361)
   chloride [extracellular] + malonate [cytosol] -> chloride [cytosol] + malonate [extracellular]
   Evidence: PMID 3627105 Closed in the default model.

3794. Transport of L-Cysteate, Taurine Transport System (MAR10379)
   chloride [extracellular] + 2 Na+ [extracellular] + L-cysteate [extracellular] -> chloride [cytosol] + L-cysteate [cytosol] + 2 Na+ [cytosol]
   Evidence: PMID 4716833 Closed in the default model.

3795. Transport of L-Cysteate, Diffusion (MAR12112)
   L-cysteate [cytosol] -> L-cysteate [mitochondria] Closed in the default model.

3796. Secretion of P-Cresol Sulfate (MAR10466)
   P-Cresol Sulfate [cytosol] -> P-Cresol Sulfate [extracellular]
   Evidence: PMID 21343587 Closed in the default model.

3797. Uptake of P-Cresol Sulfate (MAR10467)
   P-Cresol Sulfate [extracellular] -> P-Cresol Sulfate [cytosol]
   Evidence: PMID 21343587 Closed in the default model.

3798. 3-Hydroxycinnamic Acid Uptake (MAR10468)
   3-Hydroxycinnamic Acid [extracellular] -> 3-Hydroxycinnamic Acid [cytosol]
   Evidence: PMID 12904817 Closed in the default model.

3799. 3-Hydroxycinanmic Acid Secretion (MAR10469)
   3-Hydroxycinnamic Acid [cytosol] -> 3-Hydroxycinnamic Acid [extracellular]
   Evidence: PMID 12904817 Closed in the default model.

3800. 3-Hydroxyphenylpropionic Acid Uptake (MAR10470)
   3-Hydroxyphenylpropionic Acid (3-Hppa) [extracellular] -> 3-Hydroxyphenylpropionic Acid (3-Hppa) [cytosol]
   Evidence: PMID 12904817, 12663291 Closed in the default model.

3801. 3-Hydroxyphenylpropionic Acid Secretion (MAR10471)
   3-Hydroxyphenylpropionic Acid (3-Hppa) [cytosol] -> 3-Hydroxyphenylpropionic Acid (3-Hppa) [extracellular]
   Evidence: PMID 12904817, 12663291 Closed in the default model.

3802. Transport of L-Normetanephrine (MAR10479)
   normetanephrine [extracellular] -> normetanephrine [cytosol]
   Evidence: PMID 24870542 Closed in the default model.

3803. L-Normetanephrine Seceretion via Secretory Vesicle (ATP Driven) (MAR11314)
   2 ATP [cytosol] + 2 H2O [cytosol] + 3 normetanephrine [cytosol] -> 2 ADP [cytosol] + 2 H+ [cytosol] + 2 Pi [cytosol] + 3 normetanephrine [extracellular]
   Evidence: PMID 21749716

3804. N-Acetylneuraminate Proton Symport (MAR11308), EC 3.1.4.12
   H+ [extracellular] + N-acetylneuraminate [extracellular] -> H+ [cytosol] + N-acetylneuraminate [cytosol]
   Evidence: PMID 21749716 Closed in the default model.

3805. N-Acetylneuraminate Export (MAR11323)
   N-acetylneuraminate [cytosol] -> N-acetylneuraminate [extracellular]
   Evidence: PMID 25901891

3806. Transport of 1-Phosphatidyl-1D-Myo-Inositol (MAR11583)
   PI pool [cytosol] -> PI pool [extracellular]
   Evidence: PMID 8145081 Closed in the default model.

3807. Transport of 1-Phosphatidyl-1D-Myo-Inositol, Vescicular (MAR11649), EC 3.6.3.44, 3.6.3.1
   PI pool [extracellular] -> PI pool [cytosol]
   Evidence: PMID 10856719

3808. Transport of 1-Palmitoylglycerophosphoinositol (MAR11584)
   1-Palmitoylglycerophosphoinositol [cytosol] -> 1-Palmitoylglycerophosphoinositol [extracellular]
   Evidence: PMID 8145081 Closed in the default model.

3809. Transport of 1-Palmitoylglycerophosphoinositol, Vescicular (MAR11651)
   1-Palmitoylglycerophosphoinositol [extracellular] -> 1-Palmitoylglycerophosphoinositol [cytosol]
   Evidence: PMID 10856719 Closed in the default model.

3810. Transport of 1-Arachidonoylglycerophosphoinositol (MAR11585)
   1-Arachidonoylglycerophosphoinositol [cytosol] -> 1-Arachidonoylglycerophosphoinositol [extracellular]
   Evidence: PMID 8145081 Closed in the default model.

3811. Transport of 1-Arachidonoylglycerophosphoinositol, Vescicular (MAR11650)
   1-Arachidonoylglycerophosphoinositol [extracellular] -> 1-Arachidonoylglycerophosphoinositol [cytosol]
   Evidence: PMID 10856719 Closed in the default model.

3812. Transport of 1-Stearoylglycerophosphoinositol (MAR11586)
   1-Stearoylglycerophosphoinositol [cytosol] -> 1-Stearoylglycerophosphoinositol [extracellular]
   Evidence: PMID 8145081 Closed in the default model.

3813. Transport of 1-Stearoylglycerophosphoinositol, Vescicular (MAR11652)
   1-Stearoylglycerophosphoinositol [extracellular] -> 1-Stearoylglycerophosphoinositol [cytosol]
   Evidence: PMID 10856719 Closed in the default model.